One subsystem of iNS937 (AdrianoSilva19/Lipid_GEM), a genome-scale metabolic model of an organism or community that the file does not name: 26 reactions and 17 genes.

reaction | equation | compartment | EC | gene rule | PMID
chitobiosyldiphosphodolichol beta-mannosyltransferase | PP-Dol(-a1)GlcNAc(4-b1)GlcNAc + GDP-D-mannose -> PP-Dol(-a1)GlcNAc(4-b1)GlcNAc(4-b1)Man + GDP + H+ | cytoplasm | - | evm.model.NODE_5035_length_104762_cov_45.917507.33 | -
alpha-1,3-mannosyltransferase (doldpglcnacglcnacmanman) | PP-Dol(-a1)GlcNAc(4-b1)GlcNAc(4-b1)Man + GDP-D-mannose -> PP-Dol(-a1)GlcNAc(4-b1)GlcNAc(4-b1)Man(3-a1)Man + GDP + H+ | cytoplasm | - | NSV4U003984.m.20822 | -
alpha-1,6-mannosyltransferase (doldpglcnacglcnacman(man)man) | PP-Dol(-a1)GlcNAc(4-b1)GlcNAc(4-b1)Man(3-a1)Man + GDP-D-mannose -> PP-Dol(-a1)GlcNAc(4-b1)GlcNAc(4-b1)Man[(6-a1)Man](3-a1)Man + GDP + H+ | cytoplasm | - | NSV4U003984.m.20822 | -
alpha-1,2-mannosyltransferase (doldpglcnacglcnacman(man)manman) | PP-Dol(-a1)GlcNAc(4-b1)GlcNAc(4-b1)Man[(6-a1)Man](3-a1)Man + GDP-D-mannose -> PP-Dol(-a1)GlcNAc(4-b1)GlcNAc(4-b1)Man[(6-a1)Man](3-a1)Man(2-a1)Man + GDP + H+ | cytoplasm | - | NSV4U003984.m.20822 | -
alpha-1,2-mannosyltransferase (doldpglcnacglcnacman(man)manmanman) | PP-Dol(-a1)GlcNAc(4-b1)GlcNAc(4-b1)Man[(6-a1)Man](3-a1)Man(2-a1)Man + GDP-D-mannose -> PP-Dol(-a1)GlcNAc(4-b1)GlcNAc(4-b1)Man[(6-a1)Man](3-a1)Man(2-a1)Man(2-a1)Man + GDP + H+ | cytoplasm | - | NSV4U003984.m.20822 | -
dolichyl-phosphate-mannose-glycolipid alpha-mannosyltransferase (doldpglcnacglcnacman(manman)manmanman) | PP-Dol(-a1)GlcNAc(4-b1)GlcNAc(4-b1)Man[(6-a1)Man](3-a1)Man(2-a1)Man(2-a1)Man + Dolichyl phosphate D-mannose -> PP-Dol(-a1)GlcNAc(4-b1)GlcNAc(4-b1)Man[(6-a1)Man(3-a1)Man](3-a1)Man(2-a1)Man(2-a1)Man + Dolichol phosphate + H+ | cytoplasm | - | NSV4U002545.m.18518 or NSV4U019417.m.36345 | -
alpha-1,2-mannosyltransferase (doldpglcnacglcnacman(manmanman)manmanman) | PP-Dol(-a1)GlcNAc(4-b1)GlcNAc(4-b1)Man[(6-a1)Man(3-a1)Man](3-a1)Man(2-a1)Man(2-a1)Man + Dolichyl phosphate D-mannose -> PP-Dol(-a1)GlcNAc(4-b1)GlcNAc(4-b1)Man[(6-a1)Man(3-a1)Man(2-a1)Man](3-a1)Man(2-a1)Man(2-a1)Man + Dolichol phosphate + H+ | cytoplasm | - | NSV4U003984.m.20822 | -
dolichyl-phosphate-mannose-glycolipid alpha-mannosyltransferase (doldpglcnacglcnacman(man(man)manman)manmanman) | PP-Dol(-a1)GlcNAc(4-b1)GlcNAc(4-b1)Man[(6-a1)Man(3-a1)Man(2-a1)Man](3-a1)Man(2-a1)Man(2-a1)Man + Dolichyl phosphate D-mannose -> PP-Dol(-a1)GlcNAc(4-b1)GlcNAc(4-b1)Man[(6-a1)Man[(6-a1)Man](3-a1)Man(2-a1)Man](3-a1)Man(2-a1)Man(2-a1)Man + Dolichol phosphate + H+ | cytoplasm | - | NSV4U002545.m.18518 or NSV4U019417.m.36345 | -
alpha-1,2-mannosyltransferase (doldpglcnacglcnacman(man(manman)manman)manmanman) | PP-Dol(-a1)GlcNAc(4-b1)GlcNAc(4-b1)Man[(6-a1)Man[(6-a1)Man](3-a1)Man(2-a1)Man](3-a1)Man(2-a1)Man(2-a1)Man + Dolichyl phosphate D-mannose -> PP-Dol(-a1)GlcNAc(4-b1)GlcNAc(4-b1)Man[(6-a1)Man[(6-a1)Man(2-a1)Man](3-a1)Man(2-a1)Man](3-a1)Man(2-a1)Man(2-a1)Man + Dolichol phosphate + H+ | cytoplasm | - | NSV4U003984.m.20822 | -
alpha-1,3-glucosyltransferase (doldpglcnacglcnacman(man(manman)manman)manmanmanglc) | PP-Dol(-a1)GlcNAc(4-b1)GlcNAc(4-b1)Man[(6-a1)Man[(6-a1)Man(2-a1)Man](3-a1)Man(2-a1)Man](3-a1)Man(2-a1)Man(2-a1)Man + Dolichyl beta-D-glucosyl phosphate -> PP-Dol(-a1)GlcNAc(4-b1)GlcNAc(4-b1)Man[(6-a1)Man[(6-a1)Man(2-a1)Man](3-a1)Man(2-a1)Man](3-a1)Man(2-a1)Man(2-a1)Man(3-a1)Glc + Dolichol phosphate + H+ | cytoplasm | - | - | -
alpha-1,3-glucosyltransferase (doldpglcnacglcnacman(man(manman)manman)manmanmanglcglc) | PP-Dol(-a1)GlcNAc(4-b1)GlcNAc(4-b1)Man[(6-a1)Man[(6-a1)Man(2-a1)Man](3-a1)Man(2-a1)Man](3-a1)Man(2-a1)Man(2-a1)Man(3-a1)Glc + Dolichyl beta-D-glucosyl phosphate -> PP-Dol(-a1)GlcNAc(4-b1)GlcNAc(4-b1)Man[(6-a1)Man[(6-a1)Man(2-a1)Man](3-a1)Man(2-a1)Man](3-a1)Man(2-a1)Man(2-a1)Man(3-a1)Glc(3-a1)Glc + Dolichol phosphate + H+ | cytoplasm | - | - | -
alpha-1,2-glucosyltransferase (doldpglcnacglcnacman(man(manman)manman)manmanmanglcglcglc) | PP-Dol(-a1)GlcNAc(4-b1)GlcNAc(4-b1)Man[(6-a1)Man[(6-a1)Man(2-a1)Man](3-a1)Man(2-a1)Man](3-a1)Man(2-a1)Man(2-a1)Man(3-a1)Glc(3-a1)Glc + Dolichyl beta-D-glucosyl phosphate -> PP-Dol(-a1)GlcNAc(4-b1)GlcNAc(4-b1)Man[(6-a1)Man[(6-a1)Man(2-a1)Man](3-a1)Man(2-a1)Man](3-a1)Man(2-a1)Man(2-a1)Man(3-a1)Glc(3-a1)Glc(2-a1)Glc + Dolichol phosphate + H+ | cytoplasm | - | - | -
dolichyl-diphosphooligosaccharide-protein glycotransferase | protein-linked asparagine residue (N-glycosylation site) + PP-Dol(-a1)GlcNAc(4-b1)GlcNAc(4-b1)Man[(6-a1)Man[(6-a1)Man(2-a1)Man](3-a1)Man(2-a1)Man](3-a1)Man(2-a1)Man(2-a1)Man(3-a1)Glc(3-a1)Glc(2-a1)Glc -> Asn(-b1)GlcNAc(4-b1)GlcNAc(4-b1)Man[(6-a1)Man[(6-a1)Man(2-a1)Man](3-a1)Man(2-a1)Man](3-a1)Man(2-a1)Man(2-a1)Man(3-a1)Glc(3-a1)Glc(2-a1)Glc + Dolichyl diphosphate + 3 H+ | cytoplasm | - | NSV4U000429.m.14724 or NSV4U000557.m.14984 | -
mannosyl-oligosaccharide glucosidase (asnglcnacglcnacman(man(manman)manman)manmanmanglcglc) (glc-A) | Asn(-b1)GlcNAc(4-b1)GlcNAc(4-b1)Man[(6-a1)Man[(6-a1)Man(2-a1)Man](3-a1)Man(2-a1)Man](3-a1)Man(2-a1)Man(2-a1)Man(3-a1)Glc(3-a1)Glc(2-a1)Glc + H2O -> Asn(-b1)GlcNAc(4-b1)GlcNAc(4-b1)Man[(6-a1)Man[(6-a1)Man(2-a1)Man](3-a1)Man(2-a1)Man](3-a1)Man(2-a1)Man(2-a1)Man(3-a1)Glc(3-a1)Glc + alpha-D-glucose | cytoplasm | - | evm.model.NODE_5746_length_133249_cov_26.729649.25 or NSV4U000576.m.15028 or evm.model.NODE_5746_length_133249_cov_26.729649.24 | -
glucan 1,3-alpha-glucosidase (asnglcnacglcnacman(man(manman)manman)manmanmanglc) (glc-A) | Asn(-b1)GlcNAc(4-b1)GlcNAc(4-b1)Man[(6-a1)Man[(6-a1)Man(2-a1)Man](3-a1)Man(2-a1)Man](3-a1)Man(2-a1)Man(2-a1)Man(3-a1)Glc(3-a1)Glc + H2O -> Asn(-b1)GlcNAc(4-b1)GlcNAc(4-b1)Man[(6-a1)Man[(6-a1)Man(2-a1)Man](3-a1)Man(2-a1)Man](3-a1)Man(2-a1)Man(2-a1)Man(3-a1)Glc + alpha-D-glucose | cytoplasm | - | evm.model.NODE_792_length_39871_cov_27.839382.12 | -
glucan 1,3-alpha-glucosidase (asnglcnacglcnacman(man(manman)manman)manmanman) (glc-A) | Asn(-b1)GlcNAc(4-b1)GlcNAc(4-b1)Man[(6-a1)Man[(6-a1)Man(2-a1)Man](3-a1)Man(2-a1)Man](3-a1)Man(2-a1)Man(2-a1)Man(3-a1)Glc + H2O -> Asn(-b1)GlcNAc(4-b1)GlcNAc(4-b1)Man[(6-a1)Man[(6-a1)Man(2-a1)Man](3-a1)Man(2-a1)Man](3-a1)Man(2-a1)Man(2-a1)Man + alpha-D-glucose | cytoplasm | - | evm.model.NODE_792_length_39871_cov_27.839382.12 | -
mannosyl-oligosaccharide 1,2-alpha-mannosidase (asnglcnacglcnacman(man(man)man)man) | Asn(-b1)GlcNAc(4-b1)GlcNAc(4-b1)Man[(6-a1)Man[(6-a1)Man(2-a1)Man](3-a1)Man(2-a1)Man](3-a1)Man(2-a1)Man(2-a1)Man + 4 H2O -> Asn(-b1)GlcNAc(4-b1)GlcNAc(4-b1)Man[(6-a1)Man[(6-a1)Man](3-a1)Man](3-a1)Man + 4 D-Mannose | cytoplasm | - | evm.model.NODE_7421_length_18112_cov_34.774071.4 | -
mannosyl-oligosaccharide 1,3-1,6-alpha-mannosidase (asnglcnacglcnacman(man)man) | Asn(-b1)GlcNAc(4-b1)GlcNAc(4-b1)Man[(6-a1)Man[(6-a1)Man](3-a1)Man](3-a1)Man + 2 H2O -> Asn(-b1)GlcNAc(4-b1)GlcNAc(4-b1)Man[(6-a1)Man](3-a1)Man + 2 D-Mannose | cytoplasm | - | NSV4U008322.m.26775 | -
glucan 1,3-alpha-glucosidase (asnglcnacglcnacman(man(manman)manman)manmanman) (glc-B) | Asn(-b1)GlcNAc(4-b1)GlcNAc(4-b1)Man[(6-a1)Man[(6-a1)Man(2-a1)Man](3-a1)Man(2-a1)Man](3-a1)Man(2-a1)Man(2-a1)Man(3-a1)Glc + H2O -> Asn(-b1)GlcNAc(4-b1)GlcNAc(4-b1)Man[(6-a1)Man[(6-a1)Man(2-a1)Man](3-a1)Man(2-a1)Man](3-a1)Man(2-a1)Man(2-a1)Man + beta-D-glucose | cytoplasm | - | evm.model.NODE_792_length_39871_cov_27.839382.12 | -
glucan 1,3-alpha-glucosidase (asnglcnacglcnacman(man(manman)manman)manmanmanglc) (glc-B) | Asn(-b1)GlcNAc(4-b1)GlcNAc(4-b1)Man[(6-a1)Man[(6-a1)Man(2-a1)Man](3-a1)Man(2-a1)Man](3-a1)Man(2-a1)Man(2-a1)Man(3-a1)Glc(3-a1)Glc + H2O -> Asn(-b1)GlcNAc(4-b1)GlcNAc(4-b1)Man[(6-a1)Man[(6-a1)Man(2-a1)Man](3-a1)Man(2-a1)Man](3-a1)Man(2-a1)Man(2-a1)Man(3-a1)Glc + beta-D-glucose | cytoplasm | - | evm.model.NODE_792_length_39871_cov_27.839382.12 | -
mannosyl-oligosaccharide glucosidase (asnglcnacglcnacman(man(manman)manman)manmanmanglcglc) (glc-B) | Asn(-b1)GlcNAc(4-b1)GlcNAc(4-b1)Man[(6-a1)Man[(6-a1)Man(2-a1)Man](3-a1)Man(2-a1)Man](3-a1)Man(2-a1)Man(2-a1)Man(3-a1)Glc(3-a1)Glc(2-a1)Glc + H2O -> Asn(-b1)GlcNAc(4-b1)GlcNAc(4-b1)Man[(6-a1)Man[(6-a1)Man(2-a1)Man](3-a1)Man(2-a1)Man](3-a1)Man(2-a1)Man(2-a1)Man(3-a1)Glc(3-a1)Glc + beta-D-glucose | cytoplasm | - | evm.model.NODE_5746_length_133249_cov_26.729649.25 or NSV4U000576.m.15028 or evm.model.NODE_5746_length_133249_cov_26.729649.24 | -
dolichyl-diphosphate phosphohydrolase | Dolichyl diphosphate + H2O -> Dolichol phosphate + H+ + Phosphate | cytoplasm | 3.6.1.43 | evm.model.NODE_638_length_19197_cov_28.823669.3 | -
dolichyl-phosphate beta-D-mannosyltransferase | Dolichol phosphate + GDP-D-mannose -> Dolichyl phosphate D-mannose + GDP | cytoplasm | - | NSV4U008084.m.26457 | -
UDP-GlcNAc:dolichyl-phosphate N-acetylglucosaminephosphotransferase | Dolichol phosphate + 2 H+ + UDP-N-acetyl-D-glucosamine -> PP-Dol(-a1)GlcNAc + UMP | cytoplasm | - | - | -
UDP-GlcNAc:dolichyl-pyrophosphoryl-GlcNAc GlcNAc transferase | PP-Dol(-a1)GlcNAc + UDP-N-acetyl-D-glucosamine -> PP-Dol(-a1)GlcNAc(4-b1)GlcNAc + H+ + UDP | cytoplasm | - | NSV4U007936.m.26274 or evm.model.NODE_11475_length_219056_cov_29.175604.50 | -
dolichyl-phosphate beta-glucosyltransferase | Dolichol phosphate + UDP-glucose -> Dolichyl beta-D-glucosyl phosphate + UDP | cytoplasm | 2.4.1.117 | NSV4U006673.m.24604 | -

Genes: evm.model.NODE_5035_length_104762_cov_45.917507.33, NSV4U000429.m.14724, NSV4U000557.m.14984, evm.model.NODE_638_length_19197_cov_28.823669.3, NSV4U008084.m.26457, NSV4U002545.m.18518, NSV4U019417.m.36345, NSV4U003984.m.20822, NSV4U007936.m.26274, evm.model.NODE_11475_length_219056_cov_29.175604.50, evm.model.NODE_5746_length_133249_cov_26.729649.25, NSV4U000576.m.15028, evm.model.NODE_5746_length_133249_cov_26.729649.24, evm.model.NODE_792_length_39871_cov_27.839382.12, evm.model.NODE_7421_length_18112_cov_34.774071.4, NSV4U008322.m.26775, NSV4U006673.m.24604

Subsystem: N-Glycan biosynthesis